One subsystem of Lactobacillus salivarius cp400 (Tjmoutinho/Lactobacillus), a genome-scale metabolic model of Ligilactobacillus salivarius cp400: 9 reactions and 11 genes.
The model file names no subsystems; reactions are grouped by the subsystem or pathway that their identifiers have in BiGG, VMH, KEGG or MetaCyc, so a group may be only a fragment of its pathway.

reaction | equation | compartment | EC | gene rule | PMID
ATP:6-deoxy-L-galactose 1-phosphotransferase | ATP + L-Fucose <=> ADP + H+ + L-Fucose 1-phosphate | cytosol | 2.7.1.52 | 1273133_._3_._peg_._154 | -
ATP:D-fructose 1-phosphotransferase | ATP + D-Fructose <=> ADP + H+ + D-fructose-1-phosphate | cytosol | 2.7.1.3 | 1273133_._3_._peg_._1650 | -
ATP:D-fructose-1-phosphate 6-phosphotransferase | ATP + D-fructose-1-phosphate <=> ADP + H+ + D-fructose-1,6-bisphosphate | cytosol | 2.7.1.56 | 1273133_._3_._peg_._154 or 1273133_._3_._peg_._1534 | -
D-Fructose 1-phosphate D-glyceraldehyde-3-phosphate-lyase | D-fructose-1-phosphate <=> Glycerone-phosphate + D-Glyceraldehyde | cytosol | 4.1.2.13 | 1273133_._3_._peg_._1323 | -
L-Rhamnulose-1-phosphate lactaldehyde-lyase | L-Rhamnulose 1-phosphate <=> Glycerone-phosphate + L-Lactaldehyde | cytosol | 4.1.2.19 | 1273133_._3_._peg_._1386 or (1273133_._3_._peg_._1144 or 1273133_._3_._peg_._960) | -
ATP:D-glyceraldehyde 3-phosphotransferase | ATP + D-Glyceraldehyde <=> ADP + H+ + Glyceraldehyde3-phosphate | cytosol | 2.7.1.28 | 1273133_._3_._peg_._1222 | -
L-Rhamnose ketol-isomerase | L-Rhamnose <=> L-Rhamnulose | cytosol | 5.3.1.14 | 1273133_._3_._peg_._1387 or 1273133_._3_._peg_._1387 | -
ATP:L-rhamnulose 1-phosphotransferase | ATP + L-Rhamnulose <=> ADP + H+ + L-Rhamnulose 1-phosphate | cytosol | 2.7.1.5 | 1273133_._3_._peg_._1389 | -
D-Mannose 6-phosphate 1,6-phosphomutase | D-mannose-6-phosphate <=> D-Mannose1-phosphate | cytosol | 5.4.2.8 | 1273133_._3_._peg_._277 | -

Genes: 1273133_._3_._peg_._1222, 1273133_._3_._peg_._154, 1273133_._3_._peg_._1534, 1273133_._3_._peg_._1389, 1273133_._3_._peg_._1650, 1273133_._3_._peg_._1323, 1273133_._3_._peg_._1387, 1273133_._3_._peg_._1386, 1273133_._3_._peg_._1144, 1273133_._3_._peg_._960, 1273133_._3_._peg_._277

Subsystem: Fructose and mannose metabolism